One subsystem of Klebsiella_oxytoca_Metacyc (JunGeng/Microbiota-D3), a genome-scale metabolic model of Klebsiella oxytoca: 6 reactions and 12 genes.

1. 4-hydroxy-tetrahydrodipicolinate synthase, EC 4.3.3.7
   L-aspartate 4-semialdehyde + pyruvate -> (2S,4S)-4-hydroxy-2,3,4,5-tetrahydrodipicolinate + H+ + H2O  (system)
   Genes: WP_004849574.1 or WP_004853086.1 or WP_025107244.1
   Evidence: PMID 20503968

2. 4-hydroxy-tetrahydrodipicolinate reductase, EC 1.17.1.8
   (2S,4S)-4-hydroxy-2,3,4,5-tetrahydrodipicolinate + NADH-P-OR-NOP + H+ -> (S)-2,3,4,5-tetrahydrodipicolinate + NAD(P)+ + H2O  (system)
   Genes: WP_004098517.1
   Evidence: PMID 4378965

3. diaminopimelate epimerase, EC 5.1.1.7
   L,L-diaminopimelate <-> meso-diaminopimelate  (system)
   Genes: WP_004127458.1

4. diaminopimelate decarboxylase, EC 4.1.1.20
   meso-diaminopimelate + H+ -> CO2 + L-lysine  (system)
   Genes: WP_047722967.1

5. aspartate kinase;aspartokinase, EC 2.7.2.4
   ATP + L-aspartate -> ADP + L-aspartyl-4-phosphate  (system)
   Genes: WP_004097732.1 or WP_014227430.1 or WP_047724553.1

6. aspartate semialdehyde dehydrogenase;aspartate-beta-semialdehyde dehydrogenase;aspartate-semialdehyde dehydrogenase, EC 1.2.1.11
   L-aspartate 4-semialdehyde + NADP+ + phosphate <-> L-aspartyl-4-phosphate + NADPH + H+  (system)
   Genes: WP_004854992.1 or WP_047723154.1 or WP_047723814.1

Subsystem: L-lysine biosynthesis VI